Aminosugar metabolism in Campylobacter jejuni subsp jejuni D2600
Subsystem of AGORA2 Campylobacter jejuni subsp jejuni D2600, a genome-scale metabolic model of Campylobacter jejuni subsp jejuni D2600, version 2.01. It holds 11 reactions and 17 genes.

- N-acetyl-D-mannosamine 6-phosphate(2-) + Water + Phosphoenolpyruvate -> N-Acetylneuraminate 9-phosphate + hydrogenphosphate in the cytosol. N-Acetylneuraminate 9-Phosphate Pyruvate-Lyase (Pyruvate-Phosphorylating) (EC 2.5.1.57), encoded by WP_002852836.1.
- UDP-glucosamine <-> UDP-galactosamine in the cytosol. UDPglucosamine 4-epimerase, encoded by KY3_RS05200 or KY3_RS01125 or WP_002852683.1.
- D-Fructose 6-phosphate + L-glutamine -> D-Glucosamine 6-phosphate + L-glutamate in the cytosol. Glutamine-Fructose-6-Phosphate Transaminase (EC 2.6.1.16), encoded by 1093789.3.1181.peg.
- N-Acetyl-D-glucosamine 1-phosphate + proton + UTP -> Diphosphate + UDP-N-acetyl-alpha-D-glucosamine(2-) in the cytosol. UDP-N-Acetylglucosamine Diphosphorylase (EC 2.7.7.23), encoded by 1093789.3.323_5_4.peg.
- UDP-N-acetyl-alpha-D-glucosamine(2-) <-> UDP-N-acetyl-D-mannosamine in the cytosol. UDP-N-acetylglucosamine 2-epimerase (EC 5.1.3.14), encoded by KY3_RS05165 or KY3_RS01170 or WP_002858369.1 or WP_002868604.1.
- Water + UDP-N-acetyl-alpha-D-glucosamine(2-) <-> N-acetyl-D-mannosamine + proton + UDP in the cytosol. UDP-N-acetyl-D-glucosamine 2-epimerase (Hydrolysis) (EC 3.2.1.183, 5.1.3.14, 5.1.3.7), encoded by KY3_RS05165 or KY3_RS01170 or WP_002858369.1 or WP_002868604.1.
- N-acetyl-D-mannosamine + Water + Phosphoenolpyruvate -> N-acetylneuraminate + hydrogenphosphate in the cytosol. N-acetylneuraminate synthase (EC 2.5.1.56, 4.1.3.19), encoded by (WP_002868605.1 or KY3_RS01165) or WP_002852836.1.
- N-acetylneuraminate + CTP -> CMP-N-acetyl-beta-neuraminate(2-) + Diphosphate in the cytosol. CMP Sialic Acid Synthase (EC 2.7.7.43), encoded by KY3_RS01175.
- UDP-N-acetyl-alpha-D-glucosamine(2-) <-> UDP-N-acetyl-D-galactosamine(2-) in the cytosol. UDP-N-Acetylglucosamine 4-Epimerase (EC 5.1.3.7), encoded by WP_002852683.1 or KY3_RS01125 or KY3_RS05200.
- (R)-3-Hydroxytetradecanoyl-[acyl-carrier protein] + UDP-N-acetyl-alpha-D-glucosamine(2-) <-> acyl carrier protein + UDP-3-O-(3-hydroxytetradecanoyl)-N-acetylglucosamine in the cytosol. UDP-N-acetylglucosamine acyltransferase (EC 2.3.1.129), encoded by WP_002851756.1 or KY3_RS06170.
- Phosphoenolpyruvate + UDP-N-acetyl-alpha-D-glucosamine(2-) <-> hydrogenphosphate + UDP-N-acetyl-3-O-(1-carboxyvinyl)-D-glucosamine in the cytosol. UDP-N-acetylglucosamine 1-carboxyvinyltransferase (EC 2.5.1.7), encoded by KY3_RS06710 or WP_002868146.1.